mergedModel (LewisLabUCSD/celegans_reconciliation): Vitamin B12 metabolism
Organism: Caenorhabditis elegans
7 reactions and 5 genes.

1. cobalamin transport into cytosol (TCE5004)
   H2O [cytosol] + ATP [cytosol] + Cob(I)alamin [extracellular space] → Phosphate [cytosol] + H+ [cytosol] + ADP [cytosol] + Cob(I)alamin [cytosol]
   Genes: TBD
   Note: GENE_LIST:
Equation: atp[c] + cbl1[e] + h2o[c] = adp[c] + cbl1[c] + h[c] + pi[c]

2. cobalamin transport into mitochondria (TCM5005)
   Cob(I)alamin [cytosol] ⇌ Cob(I)alamin [mitochondrion]
   Genes: ND
   Note: GENE_LIST:
Equation: cbl1[c] = cbl1[m]

3. vitamin B12 demand (cbl1 form) (DMN0086)
   Cob(I)alamin →  (mitochondrion)
   Genes: NA
   Note: GENE_LIST:
Equation: cbl1[m] =

4. ATP:cob(I)alamin Co-beta-adenosyltransferase (RM01492)
   H+ + ATP + Cob(I)alamin ⇌ Adenosylcobalamin + Inorganic triphosphate  (mitochondrion)
   Genes: mmab-1 [WBGene00016144] or mmad-1 [WBGene00013577]
   Note: GENE_LIST: Y76A2B.5; mmab-1
Equation: [m] : atp + cbl1 + h = adocbl + pppi

5. vitamin B12 demand (adocbl form) (DMN0002)
   Adenosylcobalamin →  (mitochondrion)
   Genes: NA
   Note: GENE_LIST:
Equation: adocbl[m] =

6. adenosylcobalamin transport into mitochondria (TCM5006)
   Adenosylcobalamin [cytosol] ⇌ Adenosylcobalamin [mitochondrion]
   Genes: ND
   Note: GENE_LIST:
Equation: adocbl[c] = adocbl[m]

7. adenosylcobalamin transport into cytosol (TCE5005)
   H2O [cytosol] + ATP [cytosol] + Adenosylcobalamin [extracellular space] → Phosphate [cytosol] + H+ [cytosol] + ADP [cytosol] + Adenosylcobalamin [cytosol]
   Genes: ND
   Note: GENE_LIST:
Equation: adocbl[e] + atp[c] + h2o[c] = adocbl[c] + adp[c] + h[c] + pi[c]